bin_207 (David-Lee86/min-com-choc): biotin biosynthesis from 8-amino-7-oxononanoate I
Organism: an organism or community that the file does not name
4 reactions and 4 genes.

1. S-Adenosyl-L-methionine:8-amino-7-oxononanoate aminotransferase (DAPASYN-RXN)
   S-adenosyl-L-methionine + (8S)-8-amino-7-oxononanoate <=> S-adenosyl-4-methylsulfanyl-2-oxobutanoate + (7R,8S)-diaminononanoate  (cytosol)
   Genes: (bin_207_contig14_20367_20990_-) or (bin_207_contig14_20921_21646_-)

2. 7,8-Diaminononanoate:carbon-dioxide cyclo-ligase (DETHIOBIOTIN-SYN-RXN)
   (7R,8S)-diaminononanoate + CO2 + ATP => dethiobiotin + phosphate + ADP + 3 H+  (cytosol)
   Genes: (bin_207_contig14_17776_18582_-) or (bin_207_contig14_17130_17477_-)

3. RXN-17472
   S-adenosyl-L-methionine + a sulfurated + dethiobiotin + 2 a reduced [2Fe-2S] ferredoxin + H+ => an unsulfurated + 4,5-secobiotin + 5'-deoxyadenosine + L-methionine + 2 an oxidized [2Fe-2S] ferredoxin  (cytosol)

4. RXN-17473
   S-adenosyl-L-methionine + 4,5-secobiotin => biotin + 5'-deoxyadenosine + L-methionine + H+  (cytosol)

Genes: bin_207_contig14_20367_20990_-, bin_207_contig14_20921_21646_-, bin_207_contig14_17776_18582_-, bin_207_contig14_17130_17477_-